Path2Models BMID000000142337: D-Glutamine and D-glutamate metabolism
Organism: Pectobacterium carotovorum subsp. carotovorum PCC21
6 reactions and 7 genes.
The model assigns no subsystems; reactions are grouped by the KEGG pathway of their KEGG reaction, so a group may be only a fragment of its pathway. Arrows are two-way because the pipeline did not curate directions.

1. UDP-N-acetylmuramoyl-L-alanine:D-glutamate ligase(ADP-forming) (MNXR5205_i), EC 6.3.2.9
   H(+) + ADP + phosphate + UDP-N-acetylmuramoyl-L-alanyl-D-glutamate(4-) <=> UDP-N-acetylmuramoyl-L-alaninate(3-) + ATP + D-glutamate  (intracellular)
   Genes: PCC21_035890

2. glutamate racemase (MNXR31606_i), EC 5.1.1.3
   L-glutamate <=> D-glutamate  (intracellular)
   Genes: PCC21_040200

3. UDP-N-acetylmuramate:L-alanine ligase (ADP-forming) (MNXR55986_i), EC 6.3.2.8
   H(+) + UDP-N-acetylmuramoyl-L-alaninate(3-) + ADP + phosphate <=> ATP + L-alanine zwitterion + UDP-N-acetyl-alpha-D-muramate  (intracellular)
   Genes: PCC21_035860

4. L-Glutamine amidohydrolase (MNXR32746_i), EC 1.4.1.13, 1.4.7.1, 3.5.1.2, 3.5.1.38, 4.3.3.6, 6.3.5.4, 6.3.5.5
   H2O + L-glutamine zwitterion <=> NH4(+) + L-glutamate  (intracellular)
   Genes: PCC21_000160

5. L-Glutamate:NADP+ oxidoreductase (deaminating) (MNXR33333_i), EC 1.4.1.13, 1.4.1.2, 1.4.1.3, 1.4.1.4
   H2O + NADP(+) + L-glutamate <=> H(+) + NH4(+) + 2-oxoglutarate + NADPH  (intracellular)
   Genes: PCC21_000360 or PCC21_003120 or PCC21_003130

6. L-glutamate:NAD+ oxidoreductase (deaminating) (MNXR32818_i), EC 1.4.1.2, 1.4.1.3, 1.4.1.4
   H2O + NAD(+) + L-glutamate <=> H(+) + NADH(2-) + NH4(+) + 2-oxoglutarate  (intracellular)
   Genes: PCC21_000360 or PCC21_003120 or PCC21_003130